ethanol degradation II in an organism or community that the file does not name
Subsystem of DF (cumbof/muODE), a genome-scale metabolic model of an organism or community that the file does not name. It holds 46 reactions and 6 genes.

- H2O + NADP + 2,5-Dioxopentanoate <=> 2 H+ + NADPH + 2-Oxoglutarate in the cytosol. 2,5-dioxopentanoate:NADP+ 5-oxidoreductase (EC 1.2.1.3), encoded by CP102279_1_366 or CP102279_1_632.
- NAD + Ethanol <=> H+ + NADH + Acetaldehyde in the cytosol. Ethanol:NAD+ oxidoreductase (EC 1.1.1.1), encoded by CP102279_1_1217 or CP102279_1_1514 or CP102279_1_366.
- H2O + NAD + Acetaldehyde => 2 H+ + NADH + Acetate in the cytosol. Acetaldehyde:NAD+ oxidoreductase (EC 1.2.1.3), encoded by CP102279_1_366 or CP102279_1_632.
- ATP + CoA + Acetate => PPi + H+ + AMP + Acetyl-CoA in the cytosol. Acetate:CoA ligase (AMP-forming) (EC 6.2.1.1), no gene assigned.
- ATP + Acetate => PPi + Acetyl adenylate in the cytosol. ATP:acetate adenylyltransferase (EC 6.2.1.1), no gene assigned.
- CoA + Acetyl adenylate => H+ + AMP + Acetyl-CoA in the cytosol. acetyl adenylate:CoA acetyltransferase (EC 6.2.1.1), no gene assigned.
- H2O + NADP + Acetaldehyde => 2 H+ + NADPH + Acetate in the cytosol. aldehyde dehydrogenase, putative / antiquitin, putative (EC 1.2.1.3), encoded by CP102279_1_366 or CP102279_1_632.
- 2 H+ + NADH + beta-Alanine <=> H2O + NAD + 3-Aminopropanal in the cytosol. 3-aminopropanal:NAD+ oxidoreductase (EC 1.2.1.3), encoded by CP102279_1_366 or CP102279_1_632.
- NAD + Glycerol <=> H+ + NADH + D-Glyceraldehyde in the cytosol. Glycerol:NAD+ oxidoreductase (EC 1.1.1.1), encoded by CP102279_1_1217 or CP102279_1_1285 or CP102279_1_1514 or CP102279_1_366 or CP102279_1_879.
- H2O + NAD + D-Glyceraldehyde => 2 H+ + NADH + Glycerate in the cytosol. D-Glyceraldehyde:NAD+ oxidoreductase (EC 1.2.1.3), encoded by CP102279_1_366 or CP102279_1_632.
- H2O + NADP + 4-Aminobutanal => 2 H+ + NADPH + GABA in the cytosol. 4-Aminobutyraldehyde:NAD+ oxidoreductase (EC 1.2.1.3), encoded by CP102279_1_366 or CP102279_1_632.
- NAD + Retinol <=> H+ + NADH + Retinal in the cytosol. Retinol:NAD+ oxidoreductase (EC 1.1.1.1), encoded by CP102279_1_1217 or CP102279_1_1514 or CP102279_1_366.
- NADH + Mevaldate => NAD + Mevalonic acid in the cytosol. (R)-Mevalonate:NAD+ oxidoreductase (EC 1.1.1.1), encoded by CP102279_1_1217 or CP102279_1_1514 or CP102279_1_366.
- H+ + NADH + Propanal <=> NAD + Optal in the cytosol. Propane-1,3-diol:NAD+ 1-oxidoreductase (EC 1.1.1.1), encoded by CP102279_1_1217 or CP102279_1_1514 or CP102279_1_366.
- H2O + NAD + 4-Aminobutanal => 2 H+ + NADH + GABA in the cytosol. 4-aminobutanal:NAD+ 1-oxidoreductase (EC 1.2.1.3), encoded by CP102279_1_366 or CP102279_1_632.
- NAD + 2-phenylethanol <=> H+ + NADH + alpha-Tolualdehyde in the cytosol. Phenylethylalcohol:NAD+ oxidoreductase (EC 1.1.1.1), encoded by CP102279_1_1217 or CP102279_1_1514 or CP102279_1_366.
- H2O + NAD + Indoleacetaldehyde <=> 2 H+ + NADH + Indoleacetate in the cytosol. Indole-3-acetaldehyde:NAD+ oxidoreductase (EC 1.2.1.3), encoded by CP102279_1_366 or CP102279_1_632.
- H2O + NAD + 2-Propyn-1-al <=> 2 H+ + NADH + Propynoate in the cytosol. 2-Propyn-1-al:NAD+ oxidoreductase (EC 1.2.1.3), encoded by CP102279_1_366 or CP102279_1_632.
- 2 H2O + NAD + Glucurone => 3 H+ + NADH + D-Glucarate in the cytosol. D-Glucuronolactone:NAD+ oxidoreductase (EC 1.2.1.3), encoded by CP102279_1_366 or CP102279_1_632.
- H2O + NAD + 4-Trimethylammoniobutanal <=> 2 H+ + NADH + gamma-butyrobetaine in the cytosol. 4-Trimethylammoniobutanal:NAD+ 1-oxidoreductase (EC 1.2.1.3), encoded by CP102279_1_366 or CP102279_1_632.
- H2O + NAD + Protocatechuatealdehyde <=> 2 H+ + NADH + Homoprotocatechuate in the cytosol. 3,4-Dihydroxyphenylacetaldehyde:NAD+ oxidoreductase (EC 1.2.1.3), encoded by CP102279_1_366 or CP102279_1_632.
- H2O + NAD + 3-Oxo-2-methylpropanoate <=> 2 H+ + NADH + Methylmalonate in the cytosol. (S)-Methylmalonate semialdehyde:NAD+ oxidoreductase (EC 1.2.1.3), encoded by CP102279_1_366 or CP102279_1_632.
- H2O + NAD + Imidazole acetaldehyde <=> 2 H+ + NADH + 4-Imidazoleacetate in the cytosol. Imidazole acetaldehyde:NAD+ oxidoreductase (EC 1.2.1.3), encoded by CP102279_1_366 or CP102279_1_632.
- NAD + Tyrosol <=> H+ + NADH + 4-Hydroxyphenylacetaldehyde in the cytosol. 4-Hydroxyphenylethanol:NAD+ oxidoreductase (EC 1.1.1.1), encoded by CP102279_1_1217 or CP102279_1_1514 or CP102279_1_366.
- NAD + 5beta-Cholestane-3alpha,7alpha,26-triol <=> H+ + NADH + 3alpha,7alpha-Dihydroxy-5beta-cholestan-26-al in the cytosol. rxn03282 (EC 1.1.1.1), encoded by CP102279_1_1217 or CP102279_1_1514 or CP102279_1_366.
- H2O + NAD + 3alpha,7alpha-Dihydroxy-5beta-cholestan-26-al <=> 2 H+ + NADH + 3alpha,7alpha-Dihydroxy-5beta-cholestanate in the cytosol. 3alpha,7alpha-Dihydroxy-5beta-cholestan-26-al:NAD+ oxidoreductase (EC 1.2.1.3), encoded by CP102279_1_366 or CP102279_1_632.
- NAD + 3,4-Dihydroxyphenylethyleneglycol <=> H+ + NADH + 3,4-Dihydroxymandelaldehyde in the cytosol. 3,4-Dihydroxyphenylethyleneglycol:NAD+ oxidoreductase (EC 1.1.1.1), encoded by CP102279_1_1217 or CP102279_1_1514 or CP102279_1_366.
- H2O + NAD + 3,4-Dihydroxymandelaldehyde <=> 2 H+ + NADH + Dihydroxymandelic acid in the cytosol. 3,4-Dihydroxymandelaldehyde:NAD+ oxidoreductase (EC 1.2.1.3), encoded by CP102279_1_366 or CP102279_1_632.
- H2O + NAD + 3-Methoxy-4-hydroxyphenylglycolaldehyde <=> 2 H+ + NADH + Vanillylmandelic acid in the cytosol. 3-Methoxy-4-hydroxyphenylglycolaldehyde:NAD+ oxidoreductase (EC 1.2.1.3), encoded by CP102279_1_366 or CP102279_1_632.
- H2O + NAD + 5-Hydroxyindoleacetaldehyde <=> 2 H+ + NADH + 5-Hydroxyindoleacetate in the cytosol. 5-Hydroxyindoleacetaldehyde:NAD+ oxidoreductase (EC 1.2.1.3), encoded by CP102279_1_366 or CP102279_1_632.
- H2O + NAD + N4-Acetylaminobutanal <=> 2 H+ + NADH + 4-Acetamidobutanoate in the cytosol. N4-Acetylaminobutanal:NAD+ oxidoreductase (EC 1.2.1.3), encoded by CP102279_1_366 or CP102279_1_632.
- H2O + NAD + 2-Chloroethanal <=> 2 H+ + NADH + Chloroacetic acid in the cytosol. Chloroacetaldehyde:NAD+ oxidoreductase (EC 1.2.1.3), encoded by CP102279_1_366.
- NAD + Isoamyl alcohol <=> H+ + NADH + 3-Methylbutanal in the cytosol. 3-Methylbutanol:NAD(P) oxidoreductase (EC 1.1.1.1), encoded by CP102279_1_1217 or CP102279_1_1514 or CP102279_1_366.
- H2O + NAD + Perillaldehyde <=> 2 H+ + NADH + Perillic acid in the cytosol. Aldehyde:NAD+ oxidoreductase (EC 1.2.1.3), encoded by CP102279_1_366 or CP102279_1_632.
- NAD + 1-Naphthalenemethanol <=> H+ + NADH + 1-Naphthaldehyde in the cytosol. 1-hydroxymethylnaphthalene:NAD+ oxidoreductase (EC 1.1.1.1), encoded by CP102279_1_1217 or CP102279_1_1514 or CP102279_1_366.
- NAD + (2-Naphthyl)methanol <=> H+ + NADH + 2-Naphthaldehyde in the cytosol. (2-naphthyl)methanol:NAD+ oxidoreductase (EC 1.1.1.1), encoded by CP102279_1_1217 or CP102279_1_1514 or CP102279_1_366.
- H+ + NADH + Chloral hydrate => H2O + NAD + Trichloroethanol in the cytosol. Trichloroethanol:NAD+ oxidoreductase (EC 1.1.1.1), encoded by CP102279_1_1217 or CP102279_1_1514 or CP102279_1_366.
- H2O + NAD + octanal <=> 2 H+ + NADH + octanoate in the cytosol. 1-octanal dehydrogenase (NAD+) (EC 1.2.1.3), encoded by CP102279_1_366 or CP102279_1_632.
- H2O + NAD + 1-Octanal <=> 2 H+ + NADH + octanoate in the cytosol. fatty aldehyde dehydrogenase (EC 1.2.1.3), encoded by CP102279_1_366 or CP102279_1_632.
- H+ + NADH + Aldophosphamide <=> NAD + Alcophosphamide in the cytosol. alcophosphamide:NAD+ oxidoreductase (EC 1.1.1.1), encoded by CP102279_1_1217 or CP102279_1_1514 or CP102279_1_366.
- NAD + 2-Phenyl-1,3-propanediol monocarbamate <=> H+ + NADH + 3-Carbamoyl-2-phenylpropionaldehyde in the cytosol. 2-phenyl-1,3-propanediol monocarbamate:NAD+ oxidoreductase (EC 1.1.1.1), encoded by CP102279_1_1217 or CP102279_1_1514 or CP102279_1_366.
- NAD + 4-Hydroxy-5-phenyltetrahydro-1,3-oxazin-2-one <=> H+ + NADH + 5-Phenyl-1,3-oxazinane-2,4-dione in the cytosol. 4-hydroxy-5-phenyltetrahydro-1,3-oxazin-2-one:NAD+ oxidoreductase (EC 1.1.1.1), encoded by CP102279_1_1217 or CP102279_1_1514 or CP102279_1_366.
- NAD + trans-3-Chloro-2-propene-1-ol <=> H+ + NADH + 3-Chloroallyl aldehyde in the cytosol. trans-3-Chloro-2-propene-1-ol:NAD+ oxidoreductase (EC 1.1.1.1), encoded by CP102279_1_1217 or CP102279_1_1514 or CP102279_1_366.
- NAD + cis-3-Chloro-2-propene-1-ol <=> H+ + NADH + cis-3-Chloroallyl aldehyde in the cytosol. cis-3-Chloro-2-propene-1-ol:NAD+ oxidoreductase (EC 1.1.1.1), encoded by CP102279_1_1217 or CP102279_1_1514 or CP102279_1_366.
- H2O + NAD + 3-Butyn-1-al <=> 2 H+ + NADH + 3-Butynoate in the cytosol. 3-Butyn-1-al:NAD+ oxidoreductase (EC 1.2.1.3), encoded by CP102279_1_366 or CP102279_1_632.
- H2O + NAD + 2-Oxopropanal => 2 H+ + Pyruvate + NADH in the cytosol. ALDEHYDE DEHYDROGENASE (EC 1.2.1.3), encoded by CP102279_1_366 or CP102279_1_632.